16bestgem Ectocarpus sp7: chondroitin sulfate biosynthesis
Organism: Ectocarpus
3 reactions and 15 genes.

1. 3'-phosphoadenylyl-sulfate:chondroitin 4'-sulfotransferase
   chondroitin-[core protein] + 3'-phosphoadenylyl-sulfate → a [chondroitin-sulfate] containing 4-O-sulfo-N-acetylgalactosamine + adenosine 3',5'-bisphosphate + H+  (cytosol)
   Genes: (Ec_26_003630_1 and Ec_06_007310_1 and Ec_26_003630_2 and Ec_01_008810_1 and Ec_06_007320_1 and Ec_06_007300_1 and Ec_00_005410_1 and Ec_06_007300_3) or (Ec_27_003100_1 and Ec_27_003100_3 and Ec_27_003110_1) or (Ec_20_001700_1)

2. 3'-phosphoadenylyl-sulfate:[dermatan]-4-O-sulfo-N-acetyl-D-galactosamine 6-O-sulfotransferase
   a [chondroitin-sulfate] containing 4-O-sulfo-N-acetylgalactosamine + 3'-phosphoadenylyl-sulfate → a [chondroitin-sulfate] containing 4,6-di-O-sulfo-N-acetyl-D-galactosamine + adenosine 3',5'-bisphosphate + H+  (cytosol)
   Genes: Ec_20_001700_1

3. 3'-phosphoadenosine 5'-phosphosulfate (PAPS):chondroitin sulfate sulfotransferase
   3'-phosphoadenylyl-sulfate + chondroitin-[core protein] → adenosine 3',5'-bisphosphate + a [chondroitin-sulfate] containing 6-O-sulfo-N-acetylgalactosamine + H+  (cytosol)
   Genes: (Ec_07_003910_1) or (Ec_16_004300_1 and Ec_24_001640_1) or (Ec_24_001640_1) or (Ec_16_004300_1)

Genes: Ec_26_003630_1, Ec_06_007310_1, Ec_26_003630_2, Ec_01_008810_1, Ec_06_007320_1, Ec_06_007300_1, Ec_00_005410_1, Ec_06_007300_3, Ec_27_003100_1, Ec_27_003100_3, Ec_27_003110_1, Ec_20_001700_1, Ec_07_003910_1, Ec_16_004300_1, Ec_24_001640_1